Polyketide sugar unit biosynthesis - Salmonella enterica subsp. enterica serovar Typhimurium T000240
KEGG pathway sem00523
Organism: Salmonella enterica subsp. enterica serovar Typhimurium T000240 (Prokaryotes > Bacteria > Enterobacteria > Salmonella)
Projected from a reference pathway through KEGG orthologs, so not all of it need apply to this organism.
Class: Metabolism > Metabolism of terpenoids and polyketides

[dTDP-L-Rha biosynthesis, Glc-1P => dTDP-L-Rha (module M00793, complete in this genome)]
(1) D-Glucose 1-phosphate => dTDP-glucose. dTTP + D-Glucose 1-phosphate <=> Diphosphate + dTDP-glucose (R02328, EC 2.7.7.24). Catalysed by glucose-1-phosphate thymidylyltransferase: STMDT12_C21170.
(2) dTDP-glucose => dTDP-4-oxo-6-deoxy-D-glucose. dTDP-glucose <=> dTDP-4-oxo-6-deoxy-D-glucose + H2O (R06513, EC 4.2.1.46). Catalysed by dTDP-glucose 4,6-dehydratase: STMDT12_C21190, STMDT12_C40760.
(3) dTDP-4-oxo-6-deoxy-D-glucose <=> dTDP-4-dehydro-beta-L-rhamnose (R06514, EC 5.1.3.13). Catalysed by dTDP-4-dehydrorhamnose 3,5-epimerase: STMDT12_C21160.
(4) dTDP-4-dehydro-beta-L-rhamnose => dTDP-L-rhamnose. dTDP-L-rhamnose + NADP+ <=> dTDP-4-dehydro-beta-L-rhamnose + NADPH + H+ (R02777, EC 1.1.1.133). Catalysed by dTDP-4-dehydrorhamnose reductase: STMDT12_C21180.

[Modules complete in this genome]
  dTDP-L-Rha biosynthesis, Glc-1P => dTDP-L-Rha (M00793)
